bin_219 (David-Lee86/min-com-choc): gondoate biosynthesis (anaerobic)
Organism: an organism or community that the file does not name
4 reactions and 6 genes.

1. RXN-16629
   an oleoyl-[acp] + a malonyl-[acp] + H+ -> an (11Z)-3-oxo-icos-11-enoyl-[acp] + a soluble [acyl-carrier protein] + CO2  (cytosol)
   Genes: bin_219_contig46_33868_35154_-

2. RXN-16630
   an (11Z)-3-oxo-icos-11-enoyl-[acp] + NADPH + H+ -> a (3R,11Z)-3-hydroxy-icos-11-enoyl-[acp] + NADP+  (cytosol)
   Genes: (bin_219_contig16_63814_64602_+) or (bin_219_contig46_35741_36481_-)

3. RXN-16631
   a (3R,11Z)-3-hydroxy-icos-11-enoyl-[acp] -> a (2E,11Z)-icosa-2,11-dienoyl-[acp] + H2O  (cytosol)
   Genes: bin_219_contig29_142599_143108_-

4. RXN-16632
   a (2E,11Z)-icosa-2,11-dienoyl-[acp] + NADH + H+ -> a gondoyl-[acp] + NAD+  (cytosol)
   Genes: (bin_219_contig12_5345_6400_+) or (bin_219_contig10_19096_19947_-)